Phosphatidylcholine Biosynthesis PC(14:0/22:5(4Z,7Z,10Z,13Z,16Z)) (SMP0086755, PW087774)

Organism: Rattus norvegicus
Category: Metabolite Pathway / Metabolic
Propagated by homology from PW015111

Reactions and transport:
1. PS(14:0/22:5(4Z,7Z,10Z,13Z,16Z)) => PE(14:0/22:5(4Z,7Z,10Z,13Z,16Z)) + Carbon dioxide; enzyme: Phosphatidylserine decarboxylase proenzyme, mitochondrial (Pisd)
2. Transport: PE(14:0/22:5(4Z,7Z,10Z,13Z,16Z)) [Endoplasmic Reticulum Membrane] => PE(14:0/22:5(4Z,7Z,10Z,13Z,16Z)) [Mitochondrial membrane]
3. Transport: PE(14:0/22:5(4Z,7Z,10Z,13Z,16Z)) [Mitochondrial Inner Membrane] => PE(14:0/22:5(4Z,7Z,10Z,13Z,16Z)) [Mitochondrial membrane]
4. PE(14:0/22:5(4Z,7Z,10Z,13Z,16Z)) + S-Adenosylmethionine => S-Adenosylhomocysteine + PE-NMe(14:0/22:5(4Z,7Z,10Z,13Z,16Z)); enzyme: Phosphatidylethanolamine N-methyltransferase (Pemt)
5. PE-NMe(14:0/22:5(4Z,7Z,10Z,13Z,16Z)) + S-Adenosylmethionine => S-Adenosylhomocysteine + PE-NMe2(14:0/22:5(4Z,7Z,10Z,13Z,16Z)); enzyme: Phosphatidylethanolamine N-methyltransferase (Pemt); EC 2.1.1.71
6. PE-NMe2(14:0/22:5(4Z,7Z,10Z,13Z,16Z)) + S-Adenosylmethionine => S-Adenosylhomocysteine + PC(14:0/22:5(4Z,7Z,10Z,13Z,16Z)); enzyme: Phosphatidylethanolamine N-methyltransferase (Pemt); EC 2.1.1.71
7. Transport: PC(14:0/22:5(4Z,7Z,10Z,13Z,16Z)) [Endoplasmic Reticulum Membrane] => PC(14:0/22:5(4Z,7Z,10Z,13Z,16Z)) [Mitochondrial membrane]
8. Ethanolamine + Adenosine triphosphate => Adenosine diphosphate + Hydrogen Ion + O-Phosphoethanolamine; enzyme: Choline/ethanolamine kinase (Chka); EC 2.7.1.82
9. Cytidine triphosphate + O-Phosphoethanolamine => CDP-Ethanolamine + Pyrophosphate; enzyme: Ethanolamine-phosphate cytidylyltransferase (Pcyt2); EC 2.7.7.14
10. CDP-Ethanolamine + DG(14:0/22:5(4Z,7Z,10Z,13Z,16Z)/0:0) => Cytidine monophosphate + PE(14:0/22:5(4Z,7Z,10Z,13Z,16Z)); enzyme: Cholinephosphotransferase 1 (Chpt1)
11. Choline + Adenosine triphosphate => Adenosine diphosphate + Phosphorylcholine; enzyme: Choline/ethanolamine kinase (Chka)
12. Cytidine triphosphate + Phosphorylcholine => CDP-Choline + Pyrophosphate; enzyme: Choline-phosphate cytidylyltransferase (Pcyt1a); EC 2.7.7.15
13. DG(14:0/22:5(4Z,7Z,10Z,13Z,16Z)/0:0) + CDP-Choline => Cytidine monophosphate + PC(14:0/22:5(4Z,7Z,10Z,13Z,16Z)) + Hydrogen Ion; enzyme: Cholinephosphotransferase 1 (Chpt1)

Proteins:
Phosphatidylethanolamine N-methyltransferase (Pemt, Q08388); Phosphatidylserine decarboxylase proenzyme, mitochondrial (Pisd, D3ZAW2); Choline-phosphate cytidylyltransferase A (Pcyt1a, P19836); Ethanolamine-phosphate cytidylyltransferase (Pcyt2, O88637); Choline kinase alpha (Chka, Q01134); Cholinephosphotransferase 1 (Chpt1, Q66H21)

Metabolites:
Adenosine diphosphate; Adenosine triphosphate; CDP-Choline; CDP-Ethanolamine; Carbon dioxide; Choline; Cytidine monophosphate; Cytidine triphosphate; DG(14:0/22:5(4Z,7Z,10Z,13Z,16Z)/0:0); Ethanolamine; Hydrogen Ion; O-Phosphoethanolamine; PC(14:0/22:5(4Z,7Z,10Z,13Z,16Z)); PE(14:0/22:5(4Z,7Z,10Z,13Z,16Z)); PE-NMe(14:0/22:5(4Z,7Z,10Z,13Z,16Z)); PE-NMe2(14:0/22:5(4Z,7Z,10Z,13Z,16Z)); PS(14:0/22:5(4Z,7Z,10Z,13Z,16Z)); Phosphorylcholine; Pyrophosphate; S-Adenosylhomocysteine; S-Adenosylmethionine

Summary:
Phosphatidylcholines (PC) are a class of phospholipids that incorporate a phosphocholine headgroup into a diacylglycerol backbone. They are the most abundant phospholipid in eukaryotic cell membranes and has both structural and signalling roles. In eukaryotes, there exist two phosphatidylcholine biosynthesis pathways: the Kennedy pathway and the methylation pathway. The Kennedy pathway begins with the direct phosphorylation of free choline into phosphocholine followed by conversion into CDP-choline and subsequently phosphatidylcholine. It is the major synthesis route in animals. The methylation pathway involves the 3 successive methylations of phosphatidylethanolamine to form phosphatidylcholine. The first reaction of the Kennedy pathway involves the cytosol-localized enzyme choline/ethanolamine kinase catalyzing the conversion of choline into phosphocholine. Second, choline-phosphate cytidylyltransferase, localized to the endoplasmic reticulum membrane, catalyzes the conversion of phosphocholine to CDP-choline. Last, choline/ethanolaminephosphotransferase catalyzes phosphatidylcholine biosynthesis from CDP-choline. It requires either magnesium or manganese ions as cofactors. A parallel Kennedy pathway forms phosphatidylethanolamine from ethanolamine - the only difference being a different enzyme, ethanolamine-phosphate cytidylyltransferase, catalyzing the second step. Phosphatidylethanolamine is also synthesized from phosphatidylserine in the mitochondrial membrane by phosphatidylserine decarboxylase. Phosphatidylethanolamine funnels into the methylation pathway in which phosphatidylethanolamine N-methyltransferase (PEMT) then catalyzes three sequential N-methylation steps to convert phosphatidylethanolamine to phosphatidylcholine. PEMT uses S-adenosyl-L-methionine as a methyl donor.

References:
PMID 10493918, PMID 15489334, PMID 22673903, PMID 2166941, PMID 8381041